# Histidine metabolism - Brucella suis bv. 1
KEGG pathway bsf00340
Organism: Brucella suis bv. 1 (Prokaryotes > Bacteria > Alphaproteobacteria > Brucella)
Projected from a reference pathway through KEGG orthologs, so not all of it need apply to this organism.
Class: Metabolism > Amino acid metabolism

[Histidine biosynthesis, PRPP => histidine (module M00026, complete in this genome)]
(1) 5-Phospho-alpha-D-ribose 1-diphosphate <=> 1-(5-Phospho-D-ribosyl)-ATP. 1-(5-Phospho-D-ribosyl)-ATP + Diphosphate <=> ATP + 5-Phospho-alpha-D-ribose 1-diphosphate (R01071, EC 2.4.2.17). Catalysed by ATP phosphoribosyltransferase: hisG (BSS2_II0179); ATP phosphoribosyltransferase regulatory subunit: hisZ (BSS2_II0178).
(2) 1-(5-Phospho-D-ribosyl)-ATP => Phosphoribosyl-AMP. 1-(5-Phospho-D-ribosyl)-ATP + H2O <=> Phosphoribosyl-AMP + Diphosphate (R04035, EC 3.6.1.31). Catalysed by phosphoribosyl-ATP pyrophosphohydrolase: hisE (BSS2_I2020).
(3) Phosphoribosyl-AMP => 5-(5-Phospho-D-ribosylaminoformimino)-1-(5-phosphoribosyl)-imidazole-4-carboxamide. Phosphoribosyl-AMP + H2O <=> 5-(5-Phospho-D-ribosylaminoformimino)-1-(5-phosphoribosyl)-imidazole-4-carboxamide (R04037, EC 3.5.4.19). Catalysed by phosphoribosyl-AMP cyclohydrolase: hisI (BSS2_I1048).
(4) 5-(5-Phospho-D-ribosylaminoformimino)-1-(5-phosphoribosyl)-imidazole-4-carboxamide <=> N-(5'-Phospho-D-1'-ribulosylformimino)-5-amino-1-(5''-phospho-D-ribosyl)-4-imidazolecarboxamide (R04640, EC 5.3.1.16). Catalysed by phosphoribosylformimino-5-aminoimidazole carboxamide ribotide isomerase: hisA (BSS2_I2018).
(5) N-(5'-Phospho-D-1'-ribulosylformimino)-5-amino-1-(5''-phospho-D-ribosyl)-4-imidazolecarboxamide => D-erythro-1-(Imidazol-4-yl)glycerol 3-phosphate. N-(5'-Phospho-D-1'-ribulosylformimino)-5-amino-1-(5''-phospho-D-ribosyl)-4-imidazolecarboxamide + L-Glutamine <=> D-erythro-1-(Imidazol-4-yl)glycerol 3-phosphate + 1-(5'-Phosphoribosyl)-5-amino-4-imidazolecarboxamide + L-Glutamate (R04558, EC 4.3.2.10). Catalysed by imidazole glycerol-phosphate synthase subunit HisF: hisF (BSS2_I2019); imidazole glycerol-phosphate synthase subunit HisH: hisH (BSS2_I2017).
(6) D-erythro-1-(Imidazol-4-yl)glycerol 3-phosphate => 3-(Imidazol-4-yl)-2-oxopropyl phosphate. D-erythro-1-(Imidazol-4-yl)glycerol 3-phosphate <=> 3-(Imidazol-4-yl)-2-oxopropyl phosphate + H2O (R03457, EC 4.2.1.19). Catalysed by imidazoleglycerol-phosphate dehydratase: hisB (BSS2_I2015).
(7) 3-(Imidazol-4-yl)-2-oxopropyl phosphate <=> L-Histidinol phosphate. L-Histidinol phosphate + 2-Oxoglutarate <=> 3-(Imidazol-4-yl)-2-oxopropyl phosphate + L-Glutamate (R03243, EC 2.6.1.9). Catalysed by histidinol-phosphate aminotransferase: BSS2_I0617, hisC (BSS2_I1921).
(8) L-Histidinol phosphate => L-Histidinol. L-Histidinol phosphate + H2O <=> L-Histidinol + Orthophosphate (R03013, EC 3.1.3.15). Catalysed by histidinol-phosphatase: BSS2_II0044.
(9) L-Histidinol => L-Histidinal. L-Histidinol + NAD+ <=> L-Histidinal + NADH + H+ (R03012, EC 1.1.1.23). Catalysed by histidinol dehydrogenase: hisD (BSS2_I0245).
(10) L-Histidinal => L-Histidine. L-Histidinal + H2O + NAD+ <=> L-Histidine + NADH + H+ (R01163, EC 1.1.1.23). Catalysed by histidinol dehydrogenase: hisD.

[Histidine degradation, histidine => N-formiminoglutamate => glutamate (module M00045, complete in this genome)]
(1) L-Histidine => Urocanate. L-Histidine <=> Urocanate + Ammonia (R01168, EC 4.3.1.3). Catalysed by histidine ammonia-lyase: hutH (BSS2_II0882).
(2) Urocanate => 4-Imidazolone-5-propanoate. 4-Imidazolone-5-propanoate <=> Urocanate + H2O (R02914, EC 4.2.1.49). Catalysed by urocanate hydratase: hutU (BSS2_II0884).
(3) 4-Imidazolone-5-propanoate => N-Formimino-L-glutamate. 4-Imidazolone-5-propanoate + H2O <=> N-Formimino-L-glutamate (R02288, EC 3.5.2.7). Catalysed by imidazolonepropionase: hutI (BSS2_II0881).
(4) N-Formimino-L-glutamate => N-Formyl-L-glutamate. N-Formimino-L-glutamate + H2O <=> N-Formyl-L-glutamate + Ammonia (R02286, EC 3.5.3.13). Catalysed by formimidoylglutamate deiminase: BSS2_II0880.
(5) N-Formyl-L-glutamate => L-Glutamate. N-Formyl-L-glutamate + H2O <=> Formate + L-Glutamate (R00525, EC 3.5.1.68). Catalysed by N-formylglutamate deformylase: hutG (BSS2_II0883).

[Further reactions]
L-Glutamate + L-Cysteine => gamma-L-Glutamyl-L-cysteine. ATP + L-Glutamate + L-Cysteine <=> ADP + Orthophosphate + gamma-L-Glutamyl-L-cysteine (R00894, EC 6.3.2.2). Catalysed by glutamate---cysteine ligase: BSS2_II0726.
Imidazole-4-acetaldehyde => Imidazole-4-acetate. Imidazole-4-acetaldehyde + NAD+ + H2O <=> Imidazole-4-acetate + NADH + H+ (R04065, EC 1.2.1.3). Catalysed by aldehyde dehydrogenase (NAD+): BSS2_II0641, BSS2_II0962.

[Modules complete in this genome]
Histidine biosynthesis, PRPP => histidine (M00026)
Histidine degradation, histidine => N-formiminoglutamate => glutamate (M00045)
